Tryptophan metabolism in Thermosediminibacter oceani DSM 16646
Subsystem of KBase model GCF_000144645.1, a genome-scale metabolic model of Thermosediminibacter oceani DSM 16646. It holds 6 reactions and 3 genes.
The model file names no subsystems; reactions are grouped by the subsystem or pathway that their identifiers have in BiGG, VMH, KEGG or MetaCyc, so a group may be only a fragment of its pathway.

1. L-Kynurenine hydrolase, EC 3.7.1.3
   L-Alanine + H+ + Anthranilate => H2O + L-Kynurenine  (cytosol)
   KEGG R00987

2. N-Formyl-L-kynurenine amidohydrolase, EC 3.5.1.9
   Formate + H+ + L-Kynurenine => H2O + N-Formylkynurenine  (cytosol)
   KEGG R01959

3. L-tryptophan:oxygen 2,3-oxidoreductase (decyclizing), EC 1.13.11.11, 1.13.11.52
   N-Formylkynurenine => O2 + L-Tryptophan  (cytosol)
   KEGG R00678

4. L-Tryptophan:oxygen 2-oxidoreductase(decarboxylating), EC 1.13.12.3
   O2 + L-Tryptophan => H2O + CO2 + Indole-3-acetamide  (cytosol)
   Genes: TOCE_RS01675
   KEGG R00679

5. Indole-3-acetamide amidohydrolase, EC 3.5.1.4
   H2O + Indole-3-acetamide => NH3 + Indoleacetate  (cytosol)
   Genes: TOCE_RS08715
   KEGG R03096

6. L-tryptophan indole-lyase (deaminating; pyruvate-forming), EC 4.1.99.1
   H2O + L-Tryptophan => NH3 + Pyruvate + indol  (cytosol)
   Genes: TOCE_RS03210
   KEGG R00673